One subsystem of AGORA 1.03 Gordonia rubripertincta NBRC 101908, a genome-scale metabolic model of Gordonia rubripertincta NBRC 101908: 18 reactions and 9 genes.

1. 1-deoxy-D-xylulose 5-phosphate synthase, EC 2.2.1.7
   Glyceraldehyde 3-phosphate + H+ + pyruvate -> CO2 + 1-deoxy-D-xylulose 5-phosphate  (cytosol)
   Genes: 1077975.4.peg.1829

2. 1-deoxy-D-xylulose reductoisomerase, reversible
   1-deoxy-D-xylulose 5-phosphate + H+ + NADPH <-> 2-C-methyl-D-erythritol 4-phosphate + NADP+  (cytosol)
   Genes: g.23931.CDS.2357

3. 2-C-methyl-D-erythritol 4-phosphate cytidylyltransferase, EC 2.7.7.60
   2-C-methyl-D-erythritol 4-phosphate + CTP + H+ -> 4-(cytidine 5-diphospho)-2-C-methyl-D-erythritol + Diphosphate  (cytosol)
   Genes: g.23931.CDS.724

4. 4-(cytidine 5-diphospho)-2-C-methyl-D-erythritol kinase, EC 2.7.1.148
   4-(cytidine 5-diphospho)-2-C-methyl-D-erythritol + ATP -> 2-phospho-4-(cytidine 5-diphospho)-2-C-methyl-D-erythritol + ADP + H+  (cytosol)
   Genes: g.23931.CDS.4621

5. 2-C-methyl-D-erythritol 2,4-cyclodiphosphate synthase, EC 4.6.1.12
   2-phospho-4-(cytidine 5-diphospho)-2-C-methyl-D-erythritol -> 2-C-methyl-D-erythritol 2,4-cyclodiphosphate + CMP  (cytosol)
   Genes: g.23931.CDS.589

6. 2C-methyl-D-erythritol 2,4 cyclodiphosphate dehydratase
   2-C-methyl-D-erythritol 2,4-cyclodiphosphate + NADH -> 1-hydroxy-2-methyl-2-(E)-butenyl 4-diphosphate + H2O + NAD+  (cytosol)
   Genes: g.23931.CDS.2523

7. 1-hydroxy-2-methyl-2-(E)-butenyl 4-diphosphate reductase (dmpp), EC 1.17.1.2
   1-hydroxy-2-methyl-2-(E)-butenyl 4-diphosphate + H+ + NADH -> Dimethylallyl diphosphate + H2O + NAD+  (cytosol)
   Genes: g.23931.CDS.1327

8. 4-hydroxy-3-methylbut-2-enyl diphosphate reductase (NADP), reversible
   1-hydroxy-2-methyl-2-(E)-butenyl 4-diphosphate + H+ + NADPH <-> Dimethylallyl diphosphate + H2O + NADP+  (cytosol)
   Genes: g.23931.CDS.1327

9. 1-hydroxy-2-methyl-2-(E)-butenyl 4-diphosphate reductase (ipdp), EC 1.17.1.2
   1-hydroxy-2-methyl-2-(E)-butenyl 4-diphosphate + H+ + NADH -> H2O + Isopentenyl diphosphate + NAD+  (cytosol)
   Genes: g.23931.CDS.1327

10. geranylgeranyltranstransferase, EC 2.5.1.81
   2-trans,6-trans,10-trans-geranylgeranyl diphosphate(3-) + Isopentenyl diphosphate -> all-trans-Pentaprenyl diphosphate + Diphosphate  (cytosol)
   Genes: g.23931.CDS.3114

11. trans-pentaprenyltranstransferase, EC 2.5.1.-
   Isopentenyl diphosphate + all-trans-Pentaprenyl diphosphate -> all-trans-Hexaprenyl diphosphate + Diphosphate  (cytosol)
   Genes: g.23931.CDS.3114

12. trans-hexaprenyltranstransferase, EC 2.5.1.-
   all-trans-Hexaprenyl diphosphate + Isopentenyl diphosphate -> all-trans-Heptaprenyl diphosphate + Diphosphate  (cytosol)
   Genes: g.23931.CDS.3114

13. all-trans-Heptaprenyltransferase
   all-trans-Heptaprenyl diphosphate + Isopentenyl diphosphate -> all-trans-Octaprenyl diphosphate + Diphosphate  (cytosol)
   Genes: g.23931.CDS.3114

14. prenyl transferase
   Farnesyl diphosphate + 4 Isopentenyl diphosphate -> all-trans-Heptaprenyl diphosphate + 4 Diphosphate  (cytosol)

15. isopentenyl-diphosphateNAD(P)+ oxidoreductase
   1-hydroxy-2-methyl-2-(E)-butenyl 4-diphosphate + H+ + NADPH -> H2O + Isopentenyl diphosphate + NADP+  (cytosol)
   Genes: g.23931.CDS.1327

16. geranylgeranyltransferase
   2 2-trans,6-trans,10-trans-geranylgeranyl diphosphate(3-) <-> Prephytoene diphosphate + Diphosphate  (cytosol)
   Genes: g.23931.CDS.1213

17. geranylgeranyltransferase
   Prephytoene diphosphate <-> Phytoene + Diphosphate  (cytosol)
   Genes: g.23931.CDS.1213

18. geranylgeranyltransferase
   Prephytoene diphosphate <-> 15-cis-Phytoene + Diphosphate  (cytosol)
   Genes: g.23931.CDS.1213

Genes: g.23931.CDS.4621, g.23931.CDS.1327, g.23931.CDS.2357, 1077975.4.peg.1829, g.23931.CDS.1213, g.23931.CDS.3114, g.23931.CDS.2523, g.23931.CDS.589, g.23931.CDS.724

Subsystem: Terpenoid backbone biosynthesis